ecoli_k12_genome (kshitijtandon/fisabio-gapseq-workshop): poly(3-O-beta-D-glucopyranosyl-N-acetylgalactosamine 1-phosphate) wall teichoic acid biosynthesis
Organism: an organism or community that the file does not name
5 reactions and 20 genes.

reaction | equation | compartment | EC | gene rule | PMID
ATP phosphohydrolase (protein-secreting) | H2O + ATP -> Phosphate + H+ + ADP | cytosol | 7.1.2.2, 3.6.3.14 | (NP_414796.2 or NP_415376.4 or NP_415644.1 or NP_416917.1) and (NP_414982.1 or NP_414983.1 or NP_415434.1 or NP_418190.1 or NP_418194.1) and NP_415284.1 and (NP_415286.1 or NP_418181.1) and NP_415406.1 and NP_415407.1 and NP_418187.1 and NP_418188.1 and NP_418189.1 and NP_418191.1 | -
UDP-N-acetyl-D-glucosamine 2-epimerase | H2O + UDP-N-acetylglucosamine -> UDP + N-Acetyl-D-mannosamine | cytosol | 5.1.3.14 | YP_026253.1 | -
UDP-N-acetyl-D-glucosamine 2-epimerase | UDP-N-acetylglucosamine <-> UDP-N-acetyl-D-mannosamine | cytosol | 5.1.3.14 | YP_026253.1 | -
N-acetyl-D-mannosamine N-acetylmannosaminohydrolase | H2O + UDP-N-acetyl-D-mannosamine -> UDP + N-Acetyl-D-mannosamine | cytosol | 5.1.3.14 | YP_026253.1 | -
UDP-N-acetyl-D-glucosamine:undecaprenyl-phosphate N-acetyl-D-glucosamine phosphotransferase | UDP-N-acetylglucosamine + Undecaprenylphosphate <-> UMP + Undecaprenyl diphospho N-acetyl-glucosamine | cytosol | 2.7.8.33 | NP_418231.1 | -

Genes: NP_414796.2, NP_415376.4, NP_415644.1, NP_416917.1, NP_414982.1, NP_414983.1, NP_415434.1, NP_418190.1, NP_418194.1, NP_415284.1, NP_415286.1, NP_418181.1, NP_415406.1, NP_415407.1, NP_418187.1, NP_418188.1, NP_418189.1, NP_418191.1, YP_026253.1, NP_418231.1